One subsystem of Path2Models BMID000000142201, a genome-scale metabolic model of Thioflavicoccus mobilis 8321: 10 reactions and 9 genes.
The model assigns no subsystems; reactions are grouped by the KEGG pathway of their KEGG reaction, so a group may be only a fragment of its pathway. Arrows are two-way because the pipeline did not curate directions.

1. R07765, EC 1.3.1.93
   H(+) + NADH(2-) + (2E)-Octadecenoyl-[acp] ⇌ Octadecanoyl-[acyl-carrier protein] + NAD(+)  (intracellular)
   Genes: Thimo_0437

2. Acyl-[acyl-carrier-protein],hydrogen-donor:oxygen oxidoreductase, EC 1.14.19.2
   Oleoyl-[acyl-carrier protein] + 2 H2O + an oxidized electron acceptor ⇌ Octadecanoyl-[acyl-carrier protein] + AH2 + dioxygen  (intracellular)
   Genes: Thimo_2469

3. steroyl-CoA,hydrogen-donor:oxygen oxidoreductase, EC 1.14.19.1
   2 H(+) + 2 ferrocytochrome b5 + stearoyl-CoA(4-) + dioxygen ⇌ 2 ferricytochrome b5 + 2 H2O + oleoyl-CoA(4-)  (intracellular)
   Genes: Thimo_2469

4. Oleoyl-CoA hydrolase, EC 3.1.2.-, 3.1.2.2, 3.1.2.20
   H2O + oleoyl-CoA(4-) ⇌ H(+) + CoA + oleate  (intracellular)
   Genes: Thimo_1566

5. R07764, EC 4.2.1.134
   H2O + (2E)-Octadecenoyl-[acp] ⇌ 3-Hydroxyoctadecanoyl-[acp]  (intracellular)
   Genes: Thimo_0730

6. R07763, EC 1.1.1.100
   H(+) + 3-Oxostearoyl-[acp] + NADPH ⇌ 3-Hydroxyoctadecanoyl-[acp] + NADP(+)  (intracellular)
   Genes: Thimo_2380

7. R07759, EC 1.1.1.-, 1.1.1.211, 1.1.1.330
   H(+) + 3-oxooctadecanoyl-CoA(4-) + NADPH ⇌ 3-hydroxyoctadecanoyl-CoA(4-) + NADP(+)  (intracellular)
   Genes: Thimo_2380

8. R07762, EC 2.3.1.179, 2.3.1.199, 2.3.1.41
   CO(2) + 3-Oxostearoyl-[acp] + holo-[acyl-carrier protein] ⇌ carboxyacetyl-[acyl-carrier protein] + palmitoyl-[acyl-carrier protein]  (intracellular)
   Genes: Thimo_2378

9. Palmitoyl-CoA hydrolase, EC 3.1.2.2, 3.1.2.22
   H2O + palmitoyl-CoA ⇌ H(+) + palmitate + CoA  (intracellular)
   Genes: Thimo_1598 or Thimo_1566 or Thimo_0427 or Thimo_2040

10. Stearoyl-CoA hydrolase, EC 3.1.2.2, 3.1.2.20
   H2O + stearoyl-CoA(4-) ⇌ H(+) + CoA + stearate  (intracellular)
   Genes: Thimo_1566

Genes: Thimo_0437, Thimo_0730, Thimo_2378, Thimo_2380, Thimo_1598, Thimo_1566, Thimo_0427, Thimo_2040, Thimo_2469

Subsystem: Biosynthesis of unsaturated fatty acids